Nucleotide salvage pathway in Streptococcus pneumoniae R6
Subsystem of AGORA2 Streptococcus pneumoniae R6, a genome-scale metabolic model of Streptococcus pneumoniae R6, version 2.01. It holds 4 reactions and 4 genes.

1. Adenine Phosphoribosyltransferase (ADPT), EC 2.4.2.7, 2.4.2.8
   Adenine + 5-Phospho-alpha-D-ribose 1-diphosphate => AMP + Diphosphate  (cytosol)
   Genes: spr1435

2. Guanine Phosphoribosyltransferase (GUAPRT), EC 2.4.2.22, 2.4.2.7, 2.4.2.8
   Guanine + 5-Phospho-alpha-D-ribose 1-diphosphate => GMP + Diphosphate  (cytosol)
   Genes: spr0011

3. Hypoxanthine Phosphoribosyltransferase (Hypoxanthine) (HXPRT), EC 2.4.2.8
   Hypoxanthine + 5-Phospho-alpha-D-ribose 1-diphosphate => IMP + Diphosphate  (cytosol)
   Genes: spr0011

4. uracil phosphoribosyltransferase (UPPRT), EC 2.4.2.9
   5-Phospho-alpha-D-ribose 1-diphosphate + uracil => Diphosphate + UMP  (cytosol)
   Genes: (spr0655 or spr1156) and spr1156

Genes: spr1435, spr0011, spr0655, spr1156